GCA_036503815.1 (dienerlab/2026_strain_course): adenosine nucleotides degradation II
Organism: an organism or community that the file does not name
30 reactions and 16 genes.

- H2O + AMP → Phosphate + Adenosine in the cytosol. Adenosine 5'-monophosphate phosphohydrolase (EC 3.1.3.5), encoded by AP027764_1_1046 or AP027764_1_3159 or AP027764_1_3327 or AP027764_1_3432 or AP027764_1_372 or AP027764_1_3913.
- H2O + H+ + Adenosine → NH3 + Inosine in the cytosol. Adenosine aminohydrolase (EC 3.5.4.4), encoded by AP027764_1_1219 or AP027764_1_2252.
- Phosphate + Inosine ⇌ Ribose 1-phosphate + HYXN in the cytosol. inosine:phosphate alpha-D-ribosyltransferase (EC 2.4.2.1), encoded by AP027764_1_1219 or AP027764_1_1406 or AP027764_1_3844.
- H2O + NAD + HYXN ⇌ H+ + NADH + XAN in the cytosol. hypoxanthine:NAD+ oxidoreductase (EC 1.17.1.4), encoded by AP027764_1_3534 or AP027764_1_886 or AP027764_1_901.
- H2O + NAD + XAN ⇌ H+ + NADH + Urate in the cytosol. xanthine:NAD+ oxidoreductase (EC 1.17.1.4), encoded by (AP027764_1_3534 or AP027764_1_886 or AP027764_1_901) and AP027764_1_899 and AP027764_1_900.
- Phosphate + Deoxyinosine ⇌ HYXN + deoxyribose-1-phosphate in the cytosol. Deoxyinosine:orthophosphate ribosyltransferase (EC 2.4.2.2, 2.4.2.4), encoded by AP027764_1_1219 or AP027764_1_1406 or AP027764_1_3844 or AP027764_1_3846.
- Phosphate + Deoxyguanosine ⇌ Guanine + deoxyribose-1-phosphate in the cytosol. Deoxyguanosine:orthophosphate ribosyltransferase (EC 2.4.2.2, 2.4.2.4), encoded by AP027764_1_1219 or AP027764_1_1406 or AP027764_1_3844 or AP027764_1_3846.
- Phosphate + Guanosine ⇌ Ribose 1-phosphate + Guanine in the cytosol. guanosine:phosphate alpha-D-ribosyltransferase (EC 2.4.2.1), encoded by AP027764_1_1219 or AP027764_1_1406 or AP027764_1_3844.
- Phosphate + Adenosine ⇌ Adenine + Ribose 1-phosphate in the cytosol. Adenosine:phosphate alpha-D-ribosyltransferase (EC 2.4.2.1), encoded by AP027764_1_1219 or AP027764_1_1406 or AP027764_1_3844.
- Phosphate + Deoxyadenosine ⇌ Adenine + deoxyribose-1-phosphate in the cytosol. Deoxyadenosine:orthophosphate ribosyltransferase (EC 2.4.2.1), encoded by AP027764_1_1219 or AP027764_1_1406 or AP027764_1_3844.
- Phosphate + Deoxyuridine ⇌ Uracil + deoxyribose-1-phosphate in the cytosol. deoxyuridine:orthophosphate 2-deoxy-D-ribosyltransferase (EC 2.4.2.2, 2.4.2.4), encoded by AP027764_1_1219 or AP027764_1_1406 or AP027764_1_3844 or AP027764_1_3846.
- Phosphate + Nebularine ⇌ Ribose 1-phosphate + Purine in the cytosol. purine-nucleoside:phosphate ribosyltransferase (EC 2.4.2.1), encoded by AP027764_1_1219 or AP027764_1_1406 or AP027764_1_3844.
- H2O + CMP → Phosphate + Cytidine in the cytosol. Cytidine-5'-monophosphate phosphohydrolase (EC 3.1.3.5), encoded by AP027764_1_1046 or AP027764_1_3159 or AP027764_1_3327 or AP027764_1_3432 or AP027764_1_372 or AP027764_1_3913.
- H2O + UMP → Phosphate + Uridine in the cytosol. Uridine 5'-monophosphate phosphohydrolase (EC 3.1.3.5), encoded by AP027764_1_1046 or AP027764_1_3159 or AP027764_1_3327 or AP027764_1_3432 or AP027764_1_372 or AP027764_1_3913.
- H2O + IMP → Phosphate + Inosine in the cytosol. Inosine 5'-monophosphate phosphohydrolase (EC 3.1.3.5), encoded by AP027764_1_1046 or AP027764_1_3159 or AP027764_1_3327 or AP027764_1_3432 or AP027764_1_372 or AP027764_1_3913.
- H2O + GMP → Phosphate + Guanosine in the cytosol. Guanosine 5'-monophosphate phosphohydrolase (EC 3.1.3.5), encoded by AP027764_1_1046 or AP027764_1_3159 or AP027764_1_3327 or AP027764_1_3432 or AP027764_1_372 or AP027764_1_3913.
- H2O + dTMP → Phosphate + Thymidine in the cytosol. Thymidylate 5'-phosphohydrolase (EC 3.1.3.5), encoded by AP027764_1_1046 or AP027764_1_3159 or AP027764_1_3327 or AP027764_1_3432 or AP027764_1_372 or AP027764_1_3913.
- H2O + dCMP → Phosphate + Deoxycytidine in the cytosol. 2'-Deoxycytidine 5'-monophosphate phosphohydrolase (EC 3.1.3.5), encoded by AP027764_1_1046 or AP027764_1_3159 or AP027764_1_3327 or AP027764_1_3432 or AP027764_1_372 or AP027764_1_3913.
- H2O + dGMP → Phosphate + Deoxyguanosine in the cytosol. 2'-Deoxyguanosine 5'-monophosphate phosphohydrolase (EC 3.1.3.5), encoded by AP027764_1_1046 or AP027764_1_3159 or AP027764_1_3327 or AP027764_1_3432 or AP027764_1_372 or AP027764_1_3913.
- H2O + dAMP → Phosphate + Deoxyadenosine in the cytosol. 2'-Deoxyadenosine 5'-monophosphate phosphohydrolase (EC 3.1.3.5), encoded by AP027764_1_1046 or AP027764_1_3159 or AP027764_1_3327 or AP027764_1_3432 or AP027764_1_372 or AP027764_1_3913.
- H2O + H+ + Deoxyadenosine → NH3 + Deoxyinosine in the cytosol. Deoxyadenosine aminohydrolase (EC 3.5.4.4), encoded by AP027764_1_1219 or AP027764_1_2252.
- H2O + dUMP → Phosphate + Deoxyuridine in the cytosol. 2'-Deoxyuridine 5'-monophosphate phosphohydrolase (EC 3.1.3.5), encoded by AP027764_1_1046 or AP027764_1_3159 or AP027764_1_3327 or AP027764_1_3432 or AP027764_1_372 or AP027764_1_3913.
- H2O + Nicotinamide ribonucleotide → Phosphate + N-Ribosylnicotinamide in the cytosol. Nicotinamide ribonucleotide phosphohydrolase (EC 3.1.3.5), encoded by AP027764_1_1046 or AP027764_1_3159 or AP027764_1_3327 or AP027764_1_3432 or AP027764_1_372 or AP027764_1_3913.
- Phosphate + N-Ribosylnicotinamide → H+ + Ribose 1-phosphate + Nicotinamide in the cytosol. N-Ribosylnicotinamide:orthophosphate ribosyltransferase (EC 2.4.2.1), encoded by AP027764_1_1219 or AP027764_1_1406 or AP027764_1_3844.
- H2O + XMP → Phosphate + Xanthosine in the cytosol. Xanthosine 5'-phosphate phosphohydrolase (EC 3.1.3.5), encoded by AP027764_1_1046 or AP027764_1_3159 or AP027764_1_3327 or AP027764_1_3432 or AP027764_1_372 or AP027764_1_3913.
- Phosphate + Xanthosine → Ribose 1-phosphate + XAN in the cytosol. Xanthosine:orthophosphate ribosyltransferase (EC 2.4.2.1), encoded by AP027764_1_1219 or AP027764_1_1406 or AP027764_1_3844.
- H2O + Nicotinate ribonucleotide → Phosphate + Nicotinate D-ribonucleoside in the cytosol. Nicotinate D-ribonucleotide phosphohydrolase (EC 3.1.3.5), encoded by AP027764_1_1046 or AP027764_1_3159 or AP027764_1_3327 or AP027764_1_3432 or AP027764_1_372 or AP027764_1_3913.
- Phosphate + Nicotinate D-ribonucleoside → H+ + Ribose 1-phosphate + Niacin in the cytosol. Nicotinate D-ribonucleoside:orthophosphate ribosyltransferase (EC 2.4.2.1), encoded by AP027764_1_1219 or AP027764_1_1406 or AP027764_1_3844.
- H2O + 5'-Ribonucleotide → Phosphate + H+ + Ribonucleoside in the cytosol. 5'-ribonucleotide phosphohydrolase (EC 3.1.3.5), encoded by AP027764_1_1046 or AP027764_1_3159 or AP027764_1_3327 or AP027764_1_3432 or AP027764_1_372 or AP027764_1_3913.
- H2O + dIMP → Phosphate + Deoxyinosine in the cytosol. 5'-nucleotidase (dIMP) (EC 3.1.3.5), encoded by AP027764_1_1046 or AP027764_1_3159 or AP027764_1_3327 or AP027764_1_3432 or AP027764_1_372 or AP027764_1_3913.

Genes: AP027764_1_1046, AP027764_1_3159, AP027764_1_3327, AP027764_1_3432, AP027764_1_372, AP027764_1_3913, AP027764_1_1219, AP027764_1_2252, AP027764_1_1406, AP027764_1_3844, AP027764_1_3534, AP027764_1_886, AP027764_1_901, AP027764_1_3846, AP027764_1_899, AP027764_1_900